The Consensus Genome-Scale Metabolic Model of Yeast (hongzhonglu/digital_cell_course): SLIME reaction (part 2 of 2)
Organism: Saccharomyces cerevisiae S288C
188 reactions.

96. triglyceride (1-16:0, 2-18:1, 3-18:1) [endoplasmic reticulum membrane] SLIME rxn
   triglyceride (1-16:0, 2-18:1, 3-18:1) [endoplasmic reticulum membrane] => 0.859411 triglyceride backbone [endoplasmic reticulum membrane] + 0.256429 C16:0 chain [cytoplasm] + 0.564934 C18:1 chain [cytoplasm]
   Note: pseudo-reaction part of the SLIMEr formalism (PR #112); units in mg/gDWh

97. triglyceride (1-16:1, 2-16:1, 3-18:1) [endoplasmic reticulum membrane] SLIME rxn
   triglyceride (1-16:1, 2-16:1, 3-18:1) [endoplasmic reticulum membrane] => 0.829342 triglyceride backbone [endoplasmic reticulum membrane] + 0.508826 C16:1 chain [cytoplasm] + 0.282467 C18:1 chain [cytoplasm]
   Note: pseudo-reaction part of the SLIMEr formalism (PR #112); units in mg/gDWh

98. triglyceride (1-16:1, 2-18:1, 3-18:1) [endoplasmic reticulum membrane] SLIME rxn
   triglyceride (1-16:1, 2-18:1, 3-18:1) [endoplasmic reticulum membrane] => 0.857395 triglyceride backbone [endoplasmic reticulum membrane] + 0.254413 C16:1 chain [cytoplasm] + 0.564934 C18:1 chain [cytoplasm]
   Note: pseudo-reaction part of the SLIMEr formalism (PR #112); units in mg/gDWh

99. triglyceride (1-18:0, 2-16:1, 3-18:1) [endoplasmic reticulum membrane] SLIME rxn
   triglyceride (1-18:0, 2-16:1, 3-18:1) [endoplasmic reticulum membrane] => 0.859411 triglyceride backbone [endoplasmic reticulum membrane] + 0.254413 C16:1 chain [cytoplasm] + 0.284483 C18:0 chain [cytoplasm] + 0.282467 C18:1 chain [cytoplasm]
   Note: pseudo-reaction part of the SLIMEr formalism (PR #112); units in mg/gDWh

100. triglyceride (1-18:0, 2-18:1, 3-18:1) [endoplasmic reticulum membrane] SLIME rxn
   triglyceride (1-18:0, 2-18:1, 3-18:1) [endoplasmic reticulum membrane] => 0.887465 triglyceride backbone [endoplasmic reticulum membrane] + 0.284483 C18:0 chain [cytoplasm] + 0.564934 C18:1 chain [cytoplasm]
   Note: pseudo-reaction part of the SLIMEr formalism (PR #112); units in mg/gDWh

101. triglyceride (1-18:1, 2-16:1, 3-18:1) [endoplasmic reticulum membrane] SLIME rxn
   triglyceride (1-18:1, 2-16:1, 3-18:1) [endoplasmic reticulum membrane] => 0.857395 triglyceride backbone [endoplasmic reticulum membrane] + 0.254413 C16:1 chain [cytoplasm] + 0.564934 C18:1 chain [cytoplasm]
   Note: pseudo-reaction part of the SLIMEr formalism (PR #112); units in mg/gDWh

102. triglyceride (1-18:1, 2-18:1, 3-18:1) [endoplasmic reticulum membrane] SLIME rxn
   triglyceride (1-18:1, 2-18:1, 3-18:1) [endoplasmic reticulum membrane] => 0.885449 triglyceride backbone [endoplasmic reticulum membrane] + 0.8474 C18:1 chain [cytoplasm]
   Note: pseudo-reaction part of the SLIMEr formalism (PR #112); units in mg/gDWh

103. ceramide-1 (C24) [Golgi] SLIME rxn
   ceramide-1 (C24) [Golgi] => 0.652142 ceramide backbone [Golgi] + 0.284483 C18:0 chain [cytoplasm] + 0.368644 C24:0 chain [cytoplasm]
   Note: pseudo-reaction part of the SLIMEr formalism (PR #112); units in mg/gDWh

104. ceramide-1 (C26) [Golgi] SLIME rxn
   ceramide-1 (C26) [Golgi] => 0.680196 ceramide backbone [Golgi] + 0.284483 C18:0 chain [cytoplasm] + 0.396698 C26:0 chain [cytoplasm]
   Note: pseudo-reaction part of the SLIMEr formalism (PR #112); units in mg/gDWh

105. ceramide-2 (C24) [Golgi] SLIME rxn
   ceramide-2 (C24) [Golgi] => 0.668141 ceramide backbone [Golgi] + 0.284483 C18:0 chain [cytoplasm] + 0.368644 C24:0 chain [cytoplasm]
   Note: pseudo-reaction part of the SLIMEr formalism (PR #112); units in mg/gDWh

106. ceramide-2 (C26) [Golgi] SLIME rxn
   ceramide-2 (C26) [Golgi] => 0.696195 ceramide backbone [Golgi] + 0.284483 C18:0 chain [cytoplasm] + 0.396698 C26:0 chain [cytoplasm]
   Note: pseudo-reaction part of the SLIMEr formalism (PR #112); units in mg/gDWh

107. ceramide-2' (C24) [Golgi] SLIME rxn
   ceramide-2' (C24) [Golgi] => 0.668141 ceramide backbone [Golgi] + 0.284483 C18:0 chain [cytoplasm] + 0.368644 C24:0 chain [cytoplasm]
   Note: pseudo-reaction part of the SLIMEr formalism (PR #112); units in mg/gDWh

108. ceramide-2' (C26) [Golgi] SLIME rxn
   ceramide-2' (C26) [Golgi] => 0.696195 ceramide backbone [Golgi] + 0.284483 C18:0 chain [cytoplasm] + 0.396698 C26:0 chain [cytoplasm]
   Note: pseudo-reaction part of the SLIMEr formalism (PR #112); units in mg/gDWh

109. ceramide-3 (C24) [Golgi] SLIME rxn
   ceramide-3 (C24) [Golgi] => 0.684141 ceramide backbone [Golgi] + 0.284483 C18:0 chain [cytoplasm] + 0.368644 C24:0 chain [cytoplasm]
   Note: pseudo-reaction part of the SLIMEr formalism (PR #112); units in mg/gDWh

110. ceramide-3 (C26) [Golgi] SLIME rxn
   ceramide-3 (C26) [Golgi] => 0.712194 ceramide backbone [Golgi] + 0.284483 C18:0 chain [cytoplasm] + 0.396698 C26:0 chain [cytoplasm]
   Note: pseudo-reaction part of the SLIMEr formalism (PR #112); units in mg/gDWh

111. ceramide-4 (C24) [Golgi] SLIME rxn
   ceramide-4 (C24) [Golgi] => 0.70014 ceramide backbone [Golgi] + 0.284483 C18:0 chain [cytoplasm] + 0.368644 C24:0 chain [cytoplasm]
   Note: pseudo-reaction part of the SLIMEr formalism (PR #112); units in mg/gDWh

112. ceramide-4 (C26) [Golgi] SLIME rxn
   ceramide-4 (C26) [Golgi] => 0.728194 ceramide backbone [Golgi] + 0.284483 C18:0 chain [cytoplasm] + 0.396698 C26:0 chain [cytoplasm]
   Note: pseudo-reaction part of the SLIMEr formalism (PR #112); units in mg/gDWh

113. phytosphingosine [endoplasmic reticulum] SLIME rxn
   phytosphingosine [endoplasmic reticulum] => 0.317513 long-chain base backbone [endoplasmic reticulum] + 0.284483 C18:0 chain [cytoplasm]
   Note: pseudo-reaction part of the SLIMEr formalism (PR #112); units in mg/gDWh

114. phytosphingosine 1-phosphate [endoplasmic reticulum] SLIME rxn
   phytosphingosine 1-phosphate [endoplasmic reticulum] => 0.397493 long-chain base phosphate backbone [endoplasmic reticulum] + 0.284483 C18:0 chain [cytoplasm]
   Note: pseudo-reaction part of the SLIMEr formalism (PR #112); units in mg/gDWh

115. sphinganine [endoplasmic reticulum] SLIME rxn
   sphinganine [endoplasmic reticulum] => 0.302521 long-chain base backbone [endoplasmic reticulum] + 0.284483 C18:0 chain [cytoplasm]
   Note: pseudo-reaction part of the SLIMEr formalism (PR #112); units in mg/gDWh

116. sphinganine 1-phosphate [endoplasmic reticulum] SLIME rxn
   sphinganine 1-phosphate [endoplasmic reticulum] => 0.380485 long-chain base phosphate backbone [endoplasmic reticulum] + 0.284483 C18:0 chain [cytoplasm]
   Note: pseudo-reaction part of the SLIMEr formalism (PR #112); units in mg/gDWh

117. phosphatidate (1-16:0, 2-16:1) [endoplasmic reticulum membrane] SLIME rxn
   phosphatidate (1-16:0, 2-16:1) [endoplasmic reticulum membrane] => 0.64487 phosphatidate backbone [endoplasmic reticulum membrane] + 0.256429 C16:0 chain [cytoplasm] + 0.254413 C16:1 chain [cytoplasm]
   Note: pseudo-reaction part of the SLIMEr formalism (PR #112); units in mg/gDWh

118. phosphatidate (1-16:0, 2-18:1) [endoplasmic reticulum membrane] SLIME rxn
   phosphatidate (1-16:0, 2-18:1) [endoplasmic reticulum membrane] => 0.67494 phosphatidate backbone [endoplasmic reticulum membrane] + 0.256429 C16:0 chain [cytoplasm] + 0.282467 C18:1 chain [cytoplasm]
   Note: pseudo-reaction part of the SLIMEr formalism (PR #112); units in mg/gDWh

119. phosphatidate (1-16:1, 2-16:1) [endoplasmic reticulum membrane] SLIME rxn
   phosphatidate (1-16:1, 2-16:1) [endoplasmic reticulum membrane] => 0.64487 phosphatidate backbone [endoplasmic reticulum membrane] + 0.508826 C16:1 chain [cytoplasm]
   Note: pseudo-reaction part of the SLIMEr formalism (PR #112); units in mg/gDWh

120. phosphatidate (1-16:1, 2-18:1) [endoplasmic reticulum membrane] SLIME rxn
   phosphatidate (1-16:1, 2-18:1) [endoplasmic reticulum membrane] => 0.672924 phosphatidate backbone [endoplasmic reticulum membrane] + 0.254413 C16:1 chain [cytoplasm] + 0.282467 C18:1 chain [cytoplasm]
   Note: pseudo-reaction part of the SLIMEr formalism (PR #112); units in mg/gDWh

121. phosphatidate (1-18:0, 2-16:1) [endoplasmic reticulum membrane] SLIME rxn
   phosphatidate (1-18:0, 2-16:1) [endoplasmic reticulum membrane] => 0.67494 phosphatidate backbone [endoplasmic reticulum membrane] + 0.254413 C16:1 chain [cytoplasm] + 0.284483 C18:0 chain [cytoplasm]
   Note: pseudo-reaction part of the SLIMEr formalism (PR #112); units in mg/gDWh

122. phosphatidate (1-18:0, 2-18:1) [endoplasmic reticulum membrane] SLIME rxn
   phosphatidate (1-18:0, 2-18:1) [endoplasmic reticulum membrane] => 0.702993 phosphatidate backbone [endoplasmic reticulum membrane] + 0.284483 C18:0 chain [cytoplasm] + 0.282467 C18:1 chain [cytoplasm]
   Note: pseudo-reaction part of the SLIMEr formalism (PR #112); units in mg/gDWh

123. phosphatidate (1-18:1, 2-16:1) [endoplasmic reticulum membrane] SLIME rxn
   phosphatidate (1-18:1, 2-16:1) [endoplasmic reticulum membrane] => 0.672924 phosphatidate backbone [endoplasmic reticulum membrane] + 0.254413 C16:1 chain [cytoplasm] + 0.282467 C18:1 chain [cytoplasm]
   Note: pseudo-reaction part of the SLIMEr formalism (PR #112); units in mg/gDWh

124. phosphatidate (1-18:1, 2-18:1) [endoplasmic reticulum membrane] SLIME rxn
   phosphatidate (1-18:1, 2-18:1) [endoplasmic reticulum membrane] => 0.700978 phosphatidate backbone [endoplasmic reticulum membrane] + 0.564934 C18:1 chain [cytoplasm]
   Note: pseudo-reaction part of the SLIMEr formalism (PR #112); units in mg/gDWh

125. diglyceride (1-16:0, 2-16:1) [endoplasmic reticulum membrane] SLIME rxn
   diglyceride (1-16:0, 2-16:1) [endoplasmic reticulum membrane] => 0.568922 diglyceride backbone [endoplasmic reticulum membrane] + 0.256429 C16:0 chain [cytoplasm] + 0.254413 C16:1 chain [cytoplasm]
   Note: pseudo-reaction part of the SLIMEr formalism (PR #112); units in mg/gDWh

126. diglyceride (1-16:0, 2-18:1) [endoplasmic reticulum membrane] SLIME rxn
   diglyceride (1-16:0, 2-18:1) [endoplasmic reticulum membrane] => 0.59496 diglyceride backbone [endoplasmic reticulum membrane] + 0.256429 C16:0 chain [cytoplasm] + 0.282467 C18:1 chain [cytoplasm]
   Note: pseudo-reaction part of the SLIMEr formalism (PR #112); units in mg/gDWh

127. diglyceride (1-16:1, 2-16:1) [endoplasmic reticulum membrane] SLIME rxn
   diglyceride (1-16:1, 2-16:1) [endoplasmic reticulum membrane] => 0.56489 diglyceride backbone [endoplasmic reticulum membrane] + 0.508826 C16:1 chain [cytoplasm]
   Note: pseudo-reaction part of the SLIMEr formalism (PR #112); units in mg/gDWh

128. diglyceride (1-16:1, 2-18:1) [endoplasmic reticulum membrane] SLIME rxn
   diglyceride (1-16:1, 2-18:1) [endoplasmic reticulum membrane] => 0.592944 diglyceride backbone [endoplasmic reticulum membrane] + 0.254413 C16:1 chain [cytoplasm] + 0.282467 C18:1 chain [cytoplasm]
   Note: pseudo-reaction part of the SLIMEr formalism (PR #112); units in mg/gDWh

129. diglyceride (1-18:0, 2-16:1) [endoplasmic reticulum membrane] SLIME rxn
   diglyceride (1-18:0, 2-16:1) [endoplasmic reticulum membrane] => 0.59496 diglyceride backbone [endoplasmic reticulum membrane] + 0.254413 C16:1 chain [cytoplasm] + 0.284483 C18:0 chain [cytoplasm]
   Note: pseudo-reaction part of the SLIMEr formalism (PR #112); units in mg/gDWh

130. diglyceride (1-18:0, 2-18:1) [endoplasmic reticulum membrane] SLIME rxn
   diglyceride (1-18:0, 2-18:1) [endoplasmic reticulum membrane] => 0.623014 diglyceride backbone [endoplasmic reticulum membrane] + 0.284483 C18:0 chain [cytoplasm] + 0.282467 C18:1 chain [cytoplasm]
   Note: pseudo-reaction part of the SLIMEr formalism (PR #112); units in mg/gDWh

131. diglyceride (1-18:1, 2-16:1) [endoplasmic reticulum membrane] SLIME rxn
   diglyceride (1-18:1, 2-16:1) [endoplasmic reticulum membrane] => 0.592944 diglyceride backbone [endoplasmic reticulum membrane] + 0.254413 C16:1 chain [cytoplasm] + 0.282467 C18:1 chain [cytoplasm]
   Note: pseudo-reaction part of the SLIMEr formalism (PR #112); units in mg/gDWh

132. diglyceride (1-18:1, 2-18:1) [endoplasmic reticulum membrane] SLIME rxn
   diglyceride (1-18:1, 2-18:1) [endoplasmic reticulum membrane] => 0.620998 diglyceride backbone [endoplasmic reticulum membrane] + 0.564934 C18:1 chain [cytoplasm]
   Note: pseudo-reaction part of the SLIMEr formalism (PR #112); units in mg/gDWh

133. sn-2-acyl-1-lysophosphatidylinositol (16:1) [endoplasmic reticulum membrane] SLIME rxn
   sn-2-acyl-1-lysophosphatidylinositol (16:1) [endoplasmic reticulum membrane] => 0.564567 sn-2-acyl-1-lysophosphatidylinositol backbone [endoplasmic reticulum membrane] + 0.254413 C16:1 chain [cytoplasm]
   Note: pseudo-reaction part of the SLIMEr formalism (PR #112); units in mg/gDWh

134. sn-2-acyl-1-lysophosphatidylinositol (18:1) [endoplasmic reticulum membrane] SLIME rxn
   sn-2-acyl-1-lysophosphatidylinositol (18:1) [endoplasmic reticulum membrane] => 0.592621 sn-2-acyl-1-lysophosphatidylinositol backbone [endoplasmic reticulum membrane] + 0.282467 C18:1 chain [cytoplasm]
   Note: pseudo-reaction part of the SLIMEr formalism (PR #112); units in mg/gDWh

135. phosphatidylglycerol (1-16:0, 2-16:1) [mitochondrial membrane] SLIME rxn
   phosphatidylglycerol (1-16:0, 2-16:1) [mitochondrial membrane] => 0.720965 phosphatidylglycerol backbone [mitochondrial membrane] + 0.256429 C16:0 chain [cytoplasm] + 0.254413 C16:1 chain [cytoplasm]
   Note: pseudo-reaction part of the SLIMEr formalism (PR #112); units in mg/gDWh

136. phosphatidylglycerol (1-16:1, 2-16:1) [mitochondrial membrane] SLIME rxn
   phosphatidylglycerol (1-16:1, 2-16:1) [mitochondrial membrane] => 0.71895 phosphatidylglycerol backbone [mitochondrial membrane] + 0.508826 C16:1 chain [cytoplasm]
   Note: pseudo-reaction part of the SLIMEr formalism (PR #112); units in mg/gDWh

137. phosphatidylglycerol (1-18:0, 2-16:1) [mitochondrial membrane] SLIME rxn
   phosphatidylglycerol (1-18:0, 2-16:1) [mitochondrial membrane] => 0.749019 phosphatidylglycerol backbone [mitochondrial membrane] + 0.254413 C16:1 chain [cytoplasm] + 0.284483 C18:0 chain [cytoplasm]
   Note: pseudo-reaction part of the SLIMEr formalism (PR #112); units in mg/gDWh

138. phosphatidylglycerol (1-18:1, 2-16:1) [mitochondrial membrane] SLIME rxn
   phosphatidylglycerol (1-18:1, 2-16:1) [mitochondrial membrane] => 0.747003 phosphatidylglycerol backbone [mitochondrial membrane] + 0.254413 C16:1 chain [cytoplasm] + 0.282467 C18:1 chain [cytoplasm]
   Note: pseudo-reaction part of the SLIMEr formalism (PR #112); units in mg/gDWh

139. phosphatidylglycerol (1-16:0, 2-18:1) [mitochondrial membrane] SLIME rxn
   phosphatidylglycerol (1-16:0, 2-18:1) [mitochondrial membrane] => 0.749019 phosphatidylglycerol backbone [mitochondrial membrane] + 0.256429 C16:0 chain [cytoplasm] + 0.282467 C18:1 chain [cytoplasm]
   Note: pseudo-reaction part of the SLIMEr formalism (PR #112); units in mg/gDWh

140. phosphatidylglycerol (1-16:1, 2-18:1) [mitochondrial membrane] SLIME rxn
   phosphatidylglycerol (1-16:1, 2-18:1) [mitochondrial membrane] => 0.747003 phosphatidylglycerol backbone [mitochondrial membrane] + 0.254413 C16:1 chain [cytoplasm] + 0.282467 C18:1 chain [cytoplasm]
   Note: pseudo-reaction part of the SLIMEr formalism (PR #112); units in mg/gDWh

141. cardiolipin (1-16:0, 2-16:1, 3-16:0, 4-16:1) [mitochondrial membrane] SLIME rxn
   cardiolipin (1-16:0, 2-16:1, 3-16:0, 4-16:1) [mitochondrial membrane] => 1.35185 cardiolipin backbone [mitochondrial membrane] + 0.512858 C16:0 chain [cytoplasm] + 0.508826 C16:1 chain [cytoplasm]
   Note: pseudo-reaction part of the SLIMEr formalism (PR #112); units in mg/gDWh

142. cardiolipin (1-16:0, 2-16:1, 3-16:1, 4-16:1) [mitochondrial membrane] SLIME rxn
   cardiolipin (1-16:0, 2-16:1, 3-16:1, 4-16:1) [mitochondrial membrane] => 1.34782 cardiolipin backbone [mitochondrial membrane] + 0.256429 C16:0 chain [cytoplasm] + 0.763239 C16:1 chain [cytoplasm]
   Note: pseudo-reaction part of the SLIMEr formalism (PR #112); units in mg/gDWh

143. cardiolipin (1-16:0, 2-16:1, 3-18:0, 4-16:1) [mitochondrial membrane] SLIME rxn
   cardiolipin (1-16:0, 2-16:1, 3-18:0, 4-16:1) [mitochondrial membrane] => 1.37991 cardiolipin backbone [mitochondrial membrane] + 0.256429 C16:0 chain [cytoplasm] + 0.508826 C16:1 chain [cytoplasm] + 0.284483 C18:0 chain [cytoplasm]
   Note: pseudo-reaction part of the SLIMEr formalism (PR #112); units in mg/gDWh

144. cardiolipin (1-16:0, 2-16:1, 3-18:1, 4-16:1) [mitochondrial membrane] SLIME rxn
   cardiolipin (1-16:0, 2-16:1, 3-18:1, 4-16:1) [mitochondrial membrane] => 1.37587 cardiolipin backbone [mitochondrial membrane] + 0.256429 C16:0 chain [cytoplasm] + 0.508826 C16:1 chain [cytoplasm] + 0.282467 C18:1 chain [cytoplasm]
   Note: pseudo-reaction part of the SLIMEr formalism (PR #112); units in mg/gDWh

145. cardiolipin (1-16:0, 2-16:1, 3-16:0, 4-18:1) [mitochondrial membrane] SLIME rxn
   cardiolipin (1-16:0, 2-16:1, 3-16:0, 4-18:1) [mitochondrial membrane] => 1.37991 cardiolipin backbone [mitochondrial membrane] + 0.512858 C16:0 chain [cytoplasm] + 0.254413 C16:1 chain [cytoplasm] + 0.282467 C18:1 chain [cytoplasm]
   Note: pseudo-reaction part of the SLIMEr formalism (PR #112); units in mg/gDWh

146. cardiolipin (1-16:0, 2-16:1, 3-16:1, 4-18:1) [mitochondrial membrane] SLIME rxn
   cardiolipin (1-16:0, 2-16:1, 3-16:1, 4-18:1) [mitochondrial membrane] => 1.37587 cardiolipin backbone [mitochondrial membrane] + 0.256429 C16:0 chain [cytoplasm] + 0.508826 C16:1 chain [cytoplasm] + 0.282467 C18:1 chain [cytoplasm]
   Note: pseudo-reaction part of the SLIMEr formalism (PR #112); units in mg/gDWh

147. cardiolipin (1-16:1, 2-16:1, 3-16:0, 4-16:1) [mitochondrial membrane] SLIME rxn
   cardiolipin (1-16:1, 2-16:1, 3-16:0, 4-16:1) [mitochondrial membrane] => 1.34984 cardiolipin backbone [mitochondrial membrane] + 0.256429 C16:0 chain [cytoplasm] + 0.763239 C16:1 chain [cytoplasm]
   Note: pseudo-reaction part of the SLIMEr formalism (PR #112); units in mg/gDWh

148. cardiolipin (1-16:1, 2-16:1, 3-16:1, 4-16:1) [mitochondrial membrane] SLIME rxn
   cardiolipin (1-16:1, 2-16:1, 3-16:1, 4-16:1) [mitochondrial membrane] => 1.3458 cardiolipin backbone [mitochondrial membrane] + 1.01765 C16:1 chain [cytoplasm]
   Note: pseudo-reaction part of the SLIMEr formalism (PR #112); units in mg/gDWh

149. cardiolipin (1-16:1, 2-16:1, 3-18:0, 4-16:1) [mitochondrial membrane] SLIME rxn
   cardiolipin (1-16:1, 2-16:1, 3-18:0, 4-16:1) [mitochondrial membrane] => 1.37789 cardiolipin backbone [mitochondrial membrane] + 0.763239 C16:1 chain [cytoplasm] + 0.284483 C18:0 chain [cytoplasm]
   Note: pseudo-reaction part of the SLIMEr formalism (PR #112); units in mg/gDWh

150. cardiolipin (1-16:1, 2-16:1, 3-18:1, 4-16:1) [mitochondrial membrane] SLIME rxn
   cardiolipin (1-16:1, 2-16:1, 3-18:1, 4-16:1) [mitochondrial membrane] => 1.37386 cardiolipin backbone [mitochondrial membrane] + 0.763239 C16:1 chain [cytoplasm] + 0.282467 C18:1 chain [cytoplasm]
   Note: pseudo-reaction part of the SLIMEr formalism (PR #112); units in mg/gDWh

151. cardiolipin (1-16:1, 2-16:1, 3-16:0, 4-18:1) [mitochondrial membrane] SLIME rxn
   cardiolipin (1-16:1, 2-16:1, 3-16:0, 4-18:1) [mitochondrial membrane] => 1.37789 cardiolipin backbone [mitochondrial membrane] + 0.256429 C16:0 chain [cytoplasm] + 0.508826 C16:1 chain [cytoplasm] + 0.282467 C18:1 chain [cytoplasm]
   Note: pseudo-reaction part of the SLIMEr formalism (PR #112); units in mg/gDWh

152. cardiolipin (1-16:1, 2-16:1, 3-16:1, 4-18:1) [mitochondrial membrane] SLIME rxn
   cardiolipin (1-16:1, 2-16:1, 3-16:1, 4-18:1) [mitochondrial membrane] => 1.37386 cardiolipin backbone [mitochondrial membrane] + 0.763239 C16:1 chain [cytoplasm] + 0.282467 C18:1 chain [cytoplasm]
   Note: pseudo-reaction part of the SLIMEr formalism (PR #112); units in mg/gDWh

153. cardiolipin (1-18:0, 2-16:1, 3-16:0, 4-16:1) [mitochondrial membrane] SLIME rxn
   cardiolipin (1-18:0, 2-16:1, 3-16:0, 4-16:1) [mitochondrial membrane] => 1.37991 cardiolipin backbone [mitochondrial membrane] + 0.256429 C16:0 chain [cytoplasm] + 0.508826 C16:1 chain [cytoplasm] + 0.284483 C18:0 chain [cytoplasm]
   Note: pseudo-reaction part of the SLIMEr formalism (PR #112); units in mg/gDWh

154. cardiolipin (1-18:0, 2-16:1, 3-16:1, 4-16:1) [mitochondrial membrane] SLIME rxn
   cardiolipin (1-18:0, 2-16:1, 3-16:1, 4-16:1) [mitochondrial membrane] => 1.37587 cardiolipin backbone [mitochondrial membrane] + 0.763239 C16:1 chain [cytoplasm] + 0.284483 C18:0 chain [cytoplasm]
   Note: pseudo-reaction part of the SLIMEr formalism (PR #112); units in mg/gDWh

155. cardiolipin (1-18:0, 2-16:1, 3-18:0, 4-16:1) [mitochondrial membrane] SLIME rxn
   cardiolipin (1-18:0, 2-16:1, 3-18:0, 4-16:1) [mitochondrial membrane] => 1.40796 cardiolipin backbone [mitochondrial membrane] + 0.508826 C16:1 chain [cytoplasm] + 0.568965 C18:0 chain [cytoplasm]
   Note: pseudo-reaction part of the SLIMEr formalism (PR #112); units in mg/gDWh

156. cardiolipin (1-18:0, 2-16:1, 3-18:1, 4-16:1) [mitochondrial membrane] SLIME rxn
   cardiolipin (1-18:0, 2-16:1, 3-18:1, 4-16:1) [mitochondrial membrane] => 1.40393 cardiolipin backbone [mitochondrial membrane] + 0.508826 C16:1 chain [cytoplasm] + 0.284483 C18:0 chain [cytoplasm] + 0.282467 C18:1 chain [cytoplasm]
   Note: pseudo-reaction part of the SLIMEr formalism (PR #112); units in mg/gDWh

157. cardiolipin (1-18:0, 2-16:1, 3-16:0, 4-18:1) [mitochondrial membrane] SLIME rxn
   cardiolipin (1-18:0, 2-16:1, 3-16:0, 4-18:1) [mitochondrial membrane] => 1.40796 cardiolipin backbone [mitochondrial membrane] + 0.256429 C16:0 chain [cytoplasm] + 0.254413 C16:1 chain [cytoplasm] + 0.284483 C18:0 chain [cytoplasm] + 0.282467 C18:1 chain [cytoplasm]
   Note: pseudo-reaction part of the SLIMEr formalism (PR #112); units in mg/gDWh

158. cardiolipin (1-18:0, 2-16:1, 3-16:1, 4-18:1) [mitochondrial membrane] SLIME rxn
   cardiolipin (1-18:0, 2-16:1, 3-16:1, 4-18:1) [mitochondrial membrane] => 1.40393 cardiolipin backbone [mitochondrial membrane] + 0.508826 C16:1 chain [cytoplasm] + 0.284483 C18:0 chain [cytoplasm] + 0.282467 C18:1 chain [cytoplasm]
   Note: pseudo-reaction part of the SLIMEr formalism (PR #112); units in mg/gDWh

159. cardiolipin (1-18:1, 2-16:1, 3-16:0, 4-16:1) [mitochondrial membrane] SLIME rxn
   cardiolipin (1-18:1, 2-16:1, 3-16:0, 4-16:1) [mitochondrial membrane] => 1.37789 cardiolipin backbone [mitochondrial membrane] + 0.256429 C16:0 chain [cytoplasm] + 0.508826 C16:1 chain [cytoplasm] + 0.282467 C18:1 chain [cytoplasm]
   Note: pseudo-reaction part of the SLIMEr formalism (PR #112); units in mg/gDWh

160. cardiolipin (1-18:1, 2-16:1, 3-16:1, 4-16:1) [mitochondrial membrane] SLIME rxn
   cardiolipin (1-18:1, 2-16:1, 3-16:1, 4-16:1) [mitochondrial membrane] => 1.37386 cardiolipin backbone [mitochondrial membrane] + 0.763239 C16:1 chain [cytoplasm] + 0.282467 C18:1 chain [cytoplasm]
   Note: pseudo-reaction part of the SLIMEr formalism (PR #112); units in mg/gDWh

161. cardiolipin (1-18:1, 2-16:1, 3-18:0, 4-16:1) [mitochondrial membrane] SLIME rxn
   cardiolipin (1-18:1, 2-16:1, 3-18:0, 4-16:1) [mitochondrial membrane] => 1.40594 cardiolipin backbone [mitochondrial membrane] + 0.508826 C16:1 chain [cytoplasm] + 0.284483 C18:0 chain [cytoplasm] + 0.282467 C18:1 chain [cytoplasm]
   Note: pseudo-reaction part of the SLIMEr formalism (PR #112); units in mg/gDWh

162. cardiolipin (1-18:1, 2-16:1, 3-18:1, 4-16:1) [mitochondrial membrane] SLIME rxn
   cardiolipin (1-18:1, 2-16:1, 3-18:1, 4-16:1) [mitochondrial membrane] => 1.40191 cardiolipin backbone [mitochondrial membrane] + 0.508826 C16:1 chain [cytoplasm] + 0.564934 C18:1 chain [cytoplasm]
   Note: pseudo-reaction part of the SLIMEr formalism (PR #112); units in mg/gDWh

163. cardiolipin (1-18:1, 2-16:1, 3-16:0, 4-18:1) [mitochondrial membrane] SLIME rxn
   cardiolipin (1-18:1, 2-16:1, 3-16:0, 4-18:1) [mitochondrial membrane] => 1.40594 cardiolipin backbone [mitochondrial membrane] + 0.256429 C16:0 chain [cytoplasm] + 0.254413 C16:1 chain [cytoplasm] + 0.564934 C18:1 chain [cytoplasm]
   Note: pseudo-reaction part of the SLIMEr formalism (PR #112); units in mg/gDWh

164. cardiolipin (1-18:1, 2-16:1, 3-16:1, 4-18:1) [mitochondrial membrane] SLIME rxn
   cardiolipin (1-18:1, 2-16:1, 3-16:1, 4-18:1) [mitochondrial membrane] => 1.40191 cardiolipin backbone [mitochondrial membrane] + 0.508826 C16:1 chain [cytoplasm] + 0.564934 C18:1 chain [cytoplasm]
   Note: pseudo-reaction part of the SLIMEr formalism (PR #112); units in mg/gDWh

165. cardiolipin (1-16:0, 2-18:1, 3-16:0, 4-16:1) [mitochondrial membrane] SLIME rxn
   cardiolipin (1-16:0, 2-18:1, 3-16:0, 4-16:1) [mitochondrial membrane] => 1.37991 cardiolipin backbone [mitochondrial membrane] + 0.512858 C16:0 chain [cytoplasm] + 0.254413 C16:1 chain [cytoplasm] + 0.282467 C18:1 chain [cytoplasm]
   Note: pseudo-reaction part of the SLIMEr formalism (PR #112); units in mg/gDWh

166. cardiolipin (1-16:0, 2-18:1, 3-16:1, 4-16:1) [mitochondrial membrane] SLIME rxn
   cardiolipin (1-16:0, 2-18:1, 3-16:1, 4-16:1) [mitochondrial membrane] => 1.37587 cardiolipin backbone [mitochondrial membrane] + 0.256429 C16:0 chain [cytoplasm] + 0.508826 C16:1 chain [cytoplasm] + 0.282467 C18:1 chain [cytoplasm]
   Note: pseudo-reaction part of the SLIMEr formalism (PR #112); units in mg/gDWh

167. cardiolipin (1-16:0, 2-18:1, 3-18:0, 4-16:1) [mitochondrial membrane] SLIME rxn
   cardiolipin (1-16:0, 2-18:1, 3-18:0, 4-16:1) [mitochondrial membrane] => 1.40796 cardiolipin backbone [mitochondrial membrane] + 0.256429 C16:0 chain [cytoplasm] + 0.254413 C16:1 chain [cytoplasm] + 0.284483 C18:0 chain [cytoplasm] + 0.282467 C18:1 chain [cytoplasm]
   Note: pseudo-reaction part of the SLIMEr formalism (PR #112); units in mg/gDWh

168. cardiolipin (1-16:0, 2-18:1, 3-18:1, 4-16:1) [mitochondrial membrane] SLIME rxn
   cardiolipin (1-16:0, 2-18:1, 3-18:1, 4-16:1) [mitochondrial membrane] => 1.40393 cardiolipin backbone [mitochondrial membrane] + 0.256429 C16:0 chain [cytoplasm] + 0.254413 C16:1 chain [cytoplasm] + 0.564934 C18:1 chain [cytoplasm]
   Note: pseudo-reaction part of the SLIMEr formalism (PR #112); units in mg/gDWh

169. cardiolipin (1-16:0, 2-18:1, 3-16:0, 4-18:1) [mitochondrial membrane] SLIME rxn
   cardiolipin (1-16:0, 2-18:1, 3-16:0, 4-18:1) [mitochondrial membrane] => 1.40796 cardiolipin backbone [mitochondrial membrane] + 0.512858 C16:0 chain [cytoplasm] + 0.564934 C18:1 chain [cytoplasm]
   Note: pseudo-reaction part of the SLIMEr formalism (PR #112); units in mg/gDWh

170. cardiolipin (1-16:0, 2-18:1, 3-16:1, 4-18:1) [mitochondrial membrane] SLIME rxn
   cardiolipin (1-16:0, 2-18:1, 3-16:1, 4-18:1) [mitochondrial membrane] => 1.40393 cardiolipin backbone [mitochondrial membrane] + 0.256429 C16:0 chain [cytoplasm] + 0.254413 C16:1 chain [cytoplasm] + 0.564934 C18:1 chain [cytoplasm]
   Note: pseudo-reaction part of the SLIMEr formalism (PR #112); units in mg/gDWh

171. cardiolipin (1-16:1, 2-18:1, 3-16:0, 4-16:1) [mitochondrial membrane] SLIME rxn
   cardiolipin (1-16:1, 2-18:1, 3-16:0, 4-16:1) [mitochondrial membrane] => 1.37789 cardiolipin backbone [mitochondrial membrane] + 0.256429 C16:0 chain [cytoplasm] + 0.508826 C16:1 chain [cytoplasm] + 0.282467 C18:1 chain [cytoplasm]
   Note: pseudo-reaction part of the SLIMEr formalism (PR #112); units in mg/gDWh

172. cardiolipin (1-16:1, 2-18:1, 3-16:1, 4-16:1) [mitochondrial membrane] SLIME rxn
   cardiolipin (1-16:1, 2-18:1, 3-16:1, 4-16:1) [mitochondrial membrane] => 1.37386 cardiolipin backbone [mitochondrial membrane] + 0.763239 C16:1 chain [cytoplasm] + 0.282467 C18:1 chain [cytoplasm]
   Note: pseudo-reaction part of the SLIMEr formalism (PR #112); units in mg/gDWh

173. cardiolipin (1-16:1, 2-18:1, 3-18:0, 4-16:1) [mitochondrial membrane] SLIME rxn
   cardiolipin (1-16:1, 2-18:1, 3-18:0, 4-16:1) [mitochondrial membrane] => 1.40594 cardiolipin backbone [mitochondrial membrane] + 0.508826 C16:1 chain [cytoplasm] + 0.284483 C18:0 chain [cytoplasm] + 0.282467 C18:1 chain [cytoplasm]
   Note: pseudo-reaction part of the SLIMEr formalism (PR #112); units in mg/gDWh

174. cardiolipin (1-16:1, 2-18:1, 3-18:1, 4-16:1) [mitochondrial membrane] SLIME rxn
   cardiolipin (1-16:1, 2-18:1, 3-18:1, 4-16:1) [mitochondrial membrane] => 1.40191 cardiolipin backbone [mitochondrial membrane] + 0.508826 C16:1 chain [cytoplasm] + 0.564934 C18:1 chain [cytoplasm]
   Note: pseudo-reaction part of the SLIMEr formalism (PR #112); units in mg/gDWh

175. cardiolipin (1-16:1, 2-18:1, 3-16:0, 4-18:1) [mitochondrial membrane] SLIME rxn
   cardiolipin (1-16:1, 2-18:1, 3-16:0, 4-18:1) [mitochondrial membrane] => 1.40594 cardiolipin backbone [mitochondrial membrane] + 0.256429 C16:0 chain [cytoplasm] + 0.254413 C16:1 chain [cytoplasm] + 0.564934 C18:1 chain [cytoplasm]
   Note: pseudo-reaction part of the SLIMEr formalism (PR #112); units in mg/gDWh

176. cardiolipin (1-16:1, 2-18:1, 3-16:1, 4-18:1) [mitochondrial membrane] SLIME rxn
   cardiolipin (1-16:1, 2-18:1, 3-16:1, 4-18:1) [mitochondrial membrane] => 1.40191 cardiolipin backbone [mitochondrial membrane] + 0.508826 C16:1 chain [cytoplasm] + 0.564934 C18:1 chain [cytoplasm]
   Note: pseudo-reaction part of the SLIMEr formalism (PR #112); units in mg/gDWh

177. cardiolipin (1-18:1, 2-18:1, 3-16:0, 4-16:1) [mitochondrial membrane] SLIME rxn
   cardiolipin (1-18:1, 2-18:1, 3-16:0, 4-16:1) [mitochondrial membrane] => 1.40594 cardiolipin backbone [mitochondrial membrane] + 0.256429 C16:0 chain [cytoplasm] + 0.254413 C16:1 chain [cytoplasm] + 0.564934 C18:1 chain [cytoplasm]
   Note: pseudo-reaction part of the SLIMEr formalism (PR #112); units in mg/gDWh

178. cardiolipin (1-18:1, 2-18:1, 3-16:1, 4-16:1) [mitochondrial membrane] SLIME rxn
   cardiolipin (1-18:1, 2-18:1, 3-16:1, 4-16:1) [mitochondrial membrane] => 1.40191 cardiolipin backbone [mitochondrial membrane] + 0.508826 C16:1 chain [cytoplasm] + 0.564934 C18:1 chain [cytoplasm]
   Note: pseudo-reaction part of the SLIMEr formalism (PR #112); units in mg/gDWh

179. cardiolipin (1-18:1, 2-18:1, 3-18:0, 4-16:1) [mitochondrial membrane] SLIME rxn
   cardiolipin (1-18:1, 2-18:1, 3-18:0, 4-16:1) [mitochondrial membrane] => 1.434 cardiolipin backbone [mitochondrial membrane] + 0.254413 C16:1 chain [cytoplasm] + 0.284483 C18:0 chain [cytoplasm] + 0.564934 C18:1 chain [cytoplasm]
   Note: pseudo-reaction part of the SLIMEr formalism (PR #112); units in mg/gDWh

180. cardiolipin (1-18:1, 2-18:1, 3-18:1, 4-16:1) [mitochondrial membrane] SLIME rxn
   cardiolipin (1-18:1, 2-18:1, 3-18:1, 4-16:1) [mitochondrial membrane] => 1.42997 cardiolipin backbone [mitochondrial membrane] + 0.254413 C16:1 chain [cytoplasm] + 0.8474 C18:1 chain [cytoplasm]
   Note: pseudo-reaction part of the SLIMEr formalism (PR #112); units in mg/gDWh

181. cardiolipin (1-18:1, 2-18:1, 3-16:0, 4-18:1) [mitochondrial membrane] SLIME rxn
   cardiolipin (1-18:1, 2-18:1, 3-16:0, 4-18:1) [mitochondrial membrane] => 1.434 cardiolipin backbone [mitochondrial membrane] + 0.256429 C16:0 chain [cytoplasm] + 0.8474 C18:1 chain [cytoplasm]
   Note: pseudo-reaction part of the SLIMEr formalism (PR #112); units in mg/gDWh

182. cardiolipin (1-18:1, 2-18:1, 3-16:1, 4-18:1) [mitochondrial membrane] SLIME rxn
   cardiolipin (1-18:1, 2-18:1, 3-16:1, 4-18:1) [mitochondrial membrane] => 1.42997 cardiolipin backbone [mitochondrial membrane] + 0.254413 C16:1 chain [cytoplasm] + 0.8474 C18:1 chain [cytoplasm]
   Note: pseudo-reaction part of the SLIMEr formalism (PR #112); units in mg/gDWh

183. cardiolipin (1-16:0, 2-16:1, 3-18:1, 4-18:1) [mitochondrial membrane] SLIME rxn
   cardiolipin (1-16:0, 2-16:1, 3-18:1, 4-18:1) [mitochondrial membrane] => 1.40393 cardiolipin backbone [mitochondrial membrane] + 0.256429 C16:0 chain [cytoplasm] + 0.254413 C16:1 chain [cytoplasm] + 0.564934 C18:1 chain [cytoplasm]
   Note: pseudo-reaction part of the SLIMEr formalism (PR #112); units in mg/gDWh

184. cardiolipin (1-16:1, 2-16:1, 3-18:1, 4-18:1) [mitochondrial membrane] SLIME rxn
   cardiolipin (1-16:1, 2-16:1, 3-18:1, 4-18:1) [mitochondrial membrane] => 1.40191 cardiolipin backbone [mitochondrial membrane] + 0.508826 C16:1 chain [cytoplasm] + 0.564934 C18:1 chain [cytoplasm]
   Note: pseudo-reaction part of the SLIMEr formalism (PR #112); units in mg/gDWh

185. cardiolipin (1-18:0, 2-16:1, 3-18:1, 4-18:1) [mitochondrial membrane] SLIME rxn
   cardiolipin (1-18:0, 2-16:1, 3-18:1, 4-18:1) [mitochondrial membrane] => 1.43198 cardiolipin backbone [mitochondrial membrane] + 0.254413 C16:1 chain [cytoplasm] + 0.284483 C18:0 chain [cytoplasm] + 0.564934 C18:1 chain [cytoplasm]
   Note: pseudo-reaction part of the SLIMEr formalism (PR #112); units in mg/gDWh

186. cardiolipin (1-18:1, 2-16:1, 3-18:1, 4-18:1) [mitochondrial membrane] SLIME rxn
   cardiolipin (1-18:1, 2-16:1, 3-18:1, 4-18:1) [mitochondrial membrane] => 1.42997 cardiolipin backbone [mitochondrial membrane] + 0.254413 C16:1 chain [cytoplasm] + 0.8474 C18:1 chain [cytoplasm]
   Note: pseudo-reaction part of the SLIMEr formalism (PR #112); units in mg/gDWh

187. cardiolipin (1-16:0, 2-18:1, 3-18:1, 4-18:1) [mitochondrial membrane] SLIME rxn
   cardiolipin (1-16:0, 2-18:1, 3-18:1, 4-18:1) [mitochondrial membrane] => 1.43198 cardiolipin backbone [mitochondrial membrane] + 0.256429 C16:0 chain [cytoplasm] + 0.8474 C18:1 chain [cytoplasm]
   Note: pseudo-reaction part of the SLIMEr formalism (PR #112); units in mg/gDWh

188. cardiolipin (1-16:1, 2-18:1, 3-18:1, 4-18:1) [mitochondrial membrane] SLIME rxn
   cardiolipin (1-16:1, 2-18:1, 3-18:1, 4-18:1) [mitochondrial membrane] => 1.42997 cardiolipin backbone [mitochondrial membrane] + 0.254413 C16:1 chain [cytoplasm] + 0.8474 C18:1 chain [cytoplasm]
   Note: pseudo-reaction part of the SLIMEr formalism (PR #112); units in mg/gDWh